Glycine, serine and threonine metabolism in Enterobacteriaceae bacterium (strain FGI 57)
Subsystem of Path2Models BMID000000142321, a genome-scale metabolic model of Enterobacteriaceae bacterium (strain FGI 57). It holds 33 reactions and 41 genes.
The model assigns no subsystems; reactions are grouped by the KEGG pathway of their KEGG reaction, so a group may be only a fragment of its pathway. Arrows are two-way because the pipeline did not curate directions.

- 2-oxoglutarate + L-2,4-diazaniumylbutyrate ⇌ L-aspartate 4-semialdehyde + L-glutamate in the intracellular. L-2,4-diaminobutyrate:2-oxoglutarate 4-aminotransferase (EC 2.6.1.-, 2.6.1.76), encoded by D782_2173.
- H(+) + 4-phosphonato-L-aspartic acid(2-) + NADPH ⇌ L-aspartate 4-semialdehyde + NADP(+) + phosphate in the intracellular. L-Aspartate-4-semialdehyde:NADP+ oxidoreductase (phosphorylating) (EC 1.2.1.11), encoded by D782_0284.
- H(+) + NADH(2-) + L-aspartate 4-semialdehyde ⇌ L-homoserine zwitterion + NAD(+) in the intracellular. L-Homoserine:NAD+ oxidoreductase (EC 1.1.1.3), encoded by D782_3862 or D782_4420.
- H(+) + O-phosphonato-L-homoserine(2-) + ADP ⇌ ATP + L-homoserine zwitterion in the intracellular. ATP:L-homoserine O-phosphotransferase (EC 2.7.1.39), encoded by D782_3861.
- H(+) + L-aspartate 4-semialdehyde + NADPH ⇌ L-homoserine zwitterion + NADP(+) in the intracellular. L-homoserine:NADP+ oxidoreductase (EC 1.1.1.3), encoded by D782_3862 or D782_4420.
- H2O + betaine aldehyde + NADP(+) ⇌ 2 H(+) + betaine + NADPH in the intracellular. p-Cumic alcohol:NADP+ oxidoreductase (EC 1.2.1.8), encoded by D782_3546.
- H2O + betaine aldehyde + NAD(+) ⇌ 2 H(+) + NADH(2-) + betaine in the intracellular. p-cumic alcohol:NAD+ oxidoreductase (EC 1.2.1.3, 1.2.1.8), encoded by D782_3546.
- homocysteine zwitterion + betaine ⇌ N,N-dimethylglycine zwitterion + L-methionine zwitterion in the intracellular. Trimethylaminoacetate:L-homosysteine S-methyltransferase (EC 2.1.1.5), encoded by D782_2076 or D782_2839 or D782_3495 or D782_4255 or D782_4324.
- H(+) + NADH(2-) + 3-phospho-hydroxypyruvate ⇌ 3-phospho-D-glycerate + NAD(+) in the intracellular. 3-Phospho-D-glycerate:NAD+ 2-oxidoreductase (EC 1.1.1.95), encoded by D782_0797.
- 3-phospho-D-glycerate ⇌ 2-phospho-D-glycerate in the intracellular. 2-Phospho-D-glycerate 2,3-phosphomutase (EC 5.4.2.1, 5.4.2.4), encoded by D782_0111 or D782_3025 or D782_3094 or D782_3870.
- H(+) + 3-phospho-D-glycerate + ADP ⇌ D-glycerate + ATP in the intracellular. ATP:(R)-glycerate 3-phosphotransferase (EC 2.7.1.31), encoded by D782_0572 or D782_0929.
- H(+) + NADH(2-) + 3-hydroxypyruvate ⇌ D-glycerate + NAD(+) in the intracellular. D-Glycerate:NAD+ 2-oxidoreductase (EC 1.1.1.26, 1.1.1.29, 1.1.1.79, 1.1.1.81), encoded by D782_2709.
- H(+) + 3-hydroxypyruvate + NADPH ⇌ D-glycerate + NADP(+) in the intracellular. D-Glycerate:NADP+ 2-oxidoreductase (EC 1.1.1.79, 1.1.1.81, 1.1.1.92), encoded by D782_2709.
- 2 H(+) + NADH(2-) + L-2-amino-3-oxobutanoate ⇌ L-threonine zwitterion + NAD(+) in the intracellular. L-threonine:NAD+ oxidoreductase (EC 1.1.1.103), encoded by D782_0107.
- H(+) + NADH(2-) + lipoylprotein ⇌ dihydrolipoylprotein + NAD(+) in the intracellular. dihydrolipoylprotein:NAD+ oxidoreductase (EC 1.8.1.4), encoded by D782_3754.
- NH4(+) + dihydrolipoylprotein + (6R)-5,10-methylenetetrahydrofolate ⇌ (6S)-5,6,7,8-tetrahydrofolate + S(8)-aminomethyldihydrolipoylprotein in the intracellular. S-aminomethyldihydrolipoylprotein:(6S)-tetrahydrofolate aminomethyltransferase (ammonia-forming) (EC 2.1.2.10), encoded by D782_0806 or D782_1125.
- CO(2) + S(8)-aminomethyldihydrolipoylprotein ⇌ glycine + lipoylprotein in the intracellular. glycine:lipoylprotein oxidoreductase (decarboxylating and acceptor-aminomethylating) (EC 1.4.4.2), encoded by D782_0808.
- glycine + acetaldehyde ⇌ L-allothreonine zwitterion in the intracellular. L-Allothreonine acetaldehyde-lyase (EC 4.1.2.48, 4.1.2.49, 4.1.2.5), encoded by D782_2939.
- (6R)-5,10-methylenetetrahydrofolate + H2O + glycine ⇌ L-serine + (6S)-5,6,7,8-tetrahydrofolate in the intracellular. 5,10-Methylenetetrahydrofolate:glycine hydroxymethyltransferase (EC 2.1.2.1), encoded by D782_1125 or D782_0806.
- H2O + O-phospho-L-serine ⇌ L-serine + phosphate in the intracellular. O-phospho-L-serine phosphohydrolase (EC 3.1.3.2, 3.1.3.26, 3.1.3.3, 3.1.3.8), encoded by D782_3877.
- NH4(+) + pyruvate ⇌ L-serine in the intracellular. L-serine ammonia-lyase (EC 4.2.1.13, 4.3.1.15, 4.3.1.17, 4.3.1.19), encoded by D782_0580 or D782_0917 or D782_1830 or D782_0575 or D782_4379.
- H(+) + CMP + 3-sn-phosphatidyl-L-serine ⇌ a CDP-diacylglycerol + L-serine in the intracellular. CDP-diacylglycerol:L-serine 3-phosphatidyltransferase (EC 2.7.8.8), encoded by D782_1091.
- H2O + D-glyceraldehyde 3-phosphate + L-tryptophan zwitterion ⇌ L-serine + (1S,2R)-1-C-(indol-3-yl)glycerol 3-phosphate(2-) in the intracellular. L-serine hydro-lyase [adding 1-C-(indol-3-yl)glycerol 3-phosphate; L-tryptophan and glyceraldehyde-3-phosphate-forming] (EC 4.2.1.20), encoded by D782_2446 or D782_2447.
- L-serine + glyoxylate ⇌ glycine + 3-hydroxypyruvate in the intracellular. L-Serine:glyoxylate aminotransferase (EC 2.6.1.45), encoded by D782_1125.
- glycine + acetaldehyde ⇌ L-threonine zwitterion in the intracellular. L-threonine acetaldehyde-lyase (glycine-forming) (EC 4.1.2.48, 4.1.2.5), encoded by D782_2939.
- NH4(+) + 2-oxobutanoate ⇌ L-threonine zwitterion in the intracellular. L-threonine ammonia-lyase (2-oxobutanoate-forming) (EC 4.3.1.19), encoded by D782_0575 or D782_4379.
- O-phosphonato-L-homoserine(2-) + H2O ⇌ L-threonine zwitterion + phosphate in the intracellular. O-phospho-L-homoserine phosphate-lyase (adding water;L-threonine-forming) (EC 4.2.3.1, 4.2.99.2), encoded by D782_3860.
- H(+) + CoA + L-2-amino-3-oxobutanoate ⇌ acetyl-CoA(4-) + glycine in the intracellular. Acetyl-CoA:glycine C-acetyltransferase (EC 2.3.1.29, 2.3.1.37), encoded by D782_0106.
- 2-oxoglutarate + O-phospho-L-serine ⇌ 3-phospho-hydroxypyruvate + L-glutamate in the intracellular. 3-Phosphoserine:2-oxoglutarate aminotransferase (EC 2.6.1.52), encoded by D782_2904.
- ATP + L-aspartate(1-) ⇌ 4-phosphonato-L-aspartic acid(2-) + ADP in the intracellular. ATP:L-aspartate 4-phosphotransferase (EC 2.7.2.4), encoded by D782_3862 or D782_4239 or D782_4420.
- NH4(+) + pyruvate ⇌ D-serine zwitterion in the intracellular. D-serine ammonia-lyase (EC 4.3.1.18), encoded by D782_0024.
- NH4(+) + hydrogen peroxide + methylglyoxal ⇌ ammonioacetone + H2O + dioxygen in the intracellular. aminoacetone:oxygen oxidoreductase(deaminating) (EC 1.4.3.21, 1.4.3.4), encoded by D782_2334.
- H(+) + L-2,4-diazaniumylbutyrate ⇌ CO(2) + propane-1,3-diamine in the intracellular. L-2,4-diaminobutanoate carboxy-lyase (EC 4.1.1.86), encoded by D782_2172.

Genes: D782_0111, D782_3025, D782_3094, D782_3870, D782_2173, D782_3546, D782_0572, D782_0929, D782_0797, D782_2939, D782_3862, D782_4239, D782_4420, D782_2904, D782_3877, D782_1125, D782_0806, D782_0575, D782_4379, D782_3860, D782_0107, D782_0106, D782_0284, D782_0580, D782_0917, D782_1830, D782_3861, D782_0808, D782_0024, D782_2709, D782_2334, D782_3754, D782_1091, D782_2446, D782_2447, D782_2172, D782_2076, D782_2839, D782_3495, D782_4255, D782_4324